iAF1260 (vmspereira/MEWpy): Pyruvate Metabolism
Organism: Escherichia coli str. K-12 substr. MG1655
9 reactions and 36 genes.

- NAD+ + D Lactate ⇌ H + Pyruvate + Nicotinamide adenine dinucleotide reduced in the cytosol. D lactate dehydrogenase (EC 1.1.1.28), encoded by ldhA or dld.
- CoA + Pyruvate → Formate + Acetyl CoA in the cytosol. pyruvate formate lyase (EC 2.3.1.54), encoded by (pflA and pflB) or (pflA and tdcE) or (pflD and pflC) or (pflA and pflB and grcA).
- Acetaldehyde + CoA + NAD+ ⇌ H + Nicotinamide adenine dinucleotide reduced + Acetyl CoA in the cytosol. acetaldehyde dehydrogenase acetylating (EC 1.2.1.10), encoded by mhpF or adhE.
- Phosphate + Acetyl CoA ⇌ CoA + Acetyl phosphate in the cytosol. phosphotransacetylase (EC 2.3.1.8), encoded by pta or eutD.
- Acetate + ATP ⇌ ADP + Acetyl phosphate in the cytosol. acetate kinase (EC 2.7.2.1), encoded by purT or ackA or tdcD.
- H + Formate → CO2 + H2 in the cytosol. Formate hydrogen lyase, encoded by (hycG and hycF and hycE and hycD and hycC and hycB and fdhF) or (hyfA and hyfB and hyfC and hyfD and hyfE and hyfF and hyfG and hyfH and hyfI and hyfJ and fdhF). Closed in the default model.
- CoA + Acetate + ATP → AMP + Diphosphate + Acetyl CoA in the cytosol. acetyl CoA synthetase (EC 6.2.1.1), encoded by acs.
- Ethanol + NAD+ ⇌ Acetaldehyde + H + Nicotinamide adenine dinucleotide reduced in the cytosol. alcohol dehydrogenase ethanol (EC 1.1.1.1), encoded by frmA or adhE or adhP.
- H + Oxaloacetate → Pyruvate + CO2 in the cytosol. oxaloacetate decarboxylase (EC 4.1.1.3), encoded by eda.

Genes: mhpF, adhE, hycG, hycF, hycE, hycD, hycC, hycB, fdhF, hyfA, hyfB, hyfC, hyfD, hyfE, hyfF, hyfG, hyfH, hyfI, hyfJ, ldhA, dld, acs, frmA, adhP, pta, eutD, purT, ackA, tdcD, pflA, pflB, tdcE, pflD, pflC, grcA, eda